One subsystem of Lactobacillus sp. UMNPBX19 (Tjmoutinho/Lactobacillus), a genome-scale metabolic model of Lactobacillus sp. UMNPBX19: 8 reactions and 7 genes.
The model file names no subsystems; reactions are grouped by the subsystem or pathway that their identifiers have in BiGG, VMH, KEGG or MetaCyc, so a group may be only a fragment of its pathway.

1. Nicotinamide amidohydrolase, EC 3.5.1.19, 3.5.1.4
   H2O + Nicotinamide → NH3 + Niacin  (cytosol)
   Genes: 2042028_._3_._peg_._114

2. Nicotinate D-ribonucleotide:diphosphate phosphoribosyltransferase, EC 2.4.2.11
   PPi + Nicotinate ribonucleotide ⇌ PRPP + Niacin  (cytosol)
   Genes: 2042028_._3_._peg_._1701

3. Nicotinate-nucleotide:pyrophosphate phosphoribosyltransferase (carboxylating), EC 2.4.2.19
   H+ + PRPP + Quinolinate → CO2 + PPi + Nicotinate ribonucleotide  (cytosol)
   Genes: 2042028_._3_._peg_._179

4. ATP:nicotinamide-nucleotide adenylyltransferase, EC 2.7.7.1, 2.7.7.18
   ATP + Nicotinate ribonucleotide ⇌ PPi + Deamido-NAD  (cytosol)
   Genes: 2042028_._3_._peg_._1646 or 2042028_._3_._peg_._1646

5. deamido-NAD+:ammonia ligase (AMP-forming), EC 6.3.1.5, 6.3.5.1
   ATP + NH3 + Deamido-NAD → NAD + PPi + AMP + 2 H+  (cytosol)
   Genes: 2042028_._3_._peg_._1702

6. ATP:N-ribosylnicotinamide 5'-phosphotransferase, EC 2.7.1.22
   ATP + N-Ribosylnicotinamide ⇌ ADP + H+ + Nicotinamide ribonucleotide  (cytosol)
   Genes: 2042028_._3_._peg_._1770

7. ATP:nicotinamide-nucleotide adenylyltransferase, EC 2.7.7.1, 2.7.7.18
   ATP + Nicotinamide ribonucleotide ⇌ NAD + PPi  (cytosol)
   Genes: 2042028_._3_._peg_._1646

8. ATP:NAD+ 2'-phosphotransferase, EC 2.7.1.23
   ATP + NAD ⇌ NADP + ADP + H+  (cytosol)
   Genes: 2042028_._3_._peg_._1596

Genes: 2042028_._3_._peg_._179, 2042028_._3_._peg_._114, 2042028_._3_._peg_._1646, 2042028_._3_._peg_._1701, 2042028_._3_._peg_._1770, 2042028_._3_._peg_._1596, 2042028_._3_._peg_._1702

Subsystem: Nicotinate and nicotinamide metabolism